Transport in Carnobacterium maltaromaticum (part 1 of 2)
Subsystem of Carnobacterium_maltaromaticum_A41_bc85__testmultiplegenomes.RAST.fbamodel (TheMEMOLab/SalmonMicrobialGenomeAtlas_SMGA), a genome-scale metabolic model of Carnobacterium maltaromaticum. It holds 121 reactions and 248 genes.
The model file names no subsystems; reactions are grouped by the subsystem or pathway that their identifiers have in BiGG, VMH, KEGG or MetaCyc, so a group may be only a fragment of its pathway.

reaction | equation | compartment | EC | gene rule | PMID
hydrogenase (ubiquinone-8: 2 protons) (periplasm) | 2 H+ [cytosol_0] + H2 [cytosol_0] + Ubiquinone-8 [cytosol_0] => 2 H+ [extracellular_0] + Ubiquinol-8 [cytosol_0] | several | 1.18.99.1 | Carnobacterium_maltaromaticum_A41_bc85__testmultiplegenomes.RAST.CDS.1081 | -
Ammonia transport via diffusion | NH3 [extracellular_0] <=> NH3 [cytosol_0] | several | - | Carnobacterium_maltaromaticum_A41_bc85__testmultiplegenomes.RAST.CDS.2677 | -
phosphate transporting ATPase | H2O [cytosol_0] + ATP [cytosol_0] + Phosphate [extracellular_0] => ADP [cytosol_0] + 2 Phosphate [cytosol_0] + H+ [cytosol_0] | several | 3.6.3.27, 3.A.1.7.-, 7.3.2.1 | (Carnobacterium_maltaromaticum_A41_bc85__testmultiplegenomes.RAST.CDS.3094 or Carnobacterium_maltaromaticum_A41_bc85__testmultiplegenomes.RAST.CDS.3095) or Carnobacterium_maltaromaticum_A41_bc85__testmultiplegenomes.RAST.CDS.3093 or (Carnobacterium_maltaromaticum_A41_bc85__testmultiplegenomes.RAST.CDS.3086 or Carnobacterium_maltaromaticum_A41_bc85__testmultiplegenomes.RAST.CDS.3088 or Carnobacterium_maltaromaticum_A41_bc85__testmultiplegenomes.RAST.CDS.3087) or (Carnobacterium_maltaromaticum_A41_bc85__testmultiplegenomes.RAST.CDS.176 or Carnobacterium_maltaromaticum_A41_bc85__testmultiplegenomes.RAST.CDS.2341 or Carnobacterium_maltaromaticum_A41_bc85__testmultiplegenomes.RAST.CDS.3672 or Carnobacterium_maltaromaticum_A41_bc85__testmultiplegenomes.RAST.CDS.767 or Carnobacterium_maltaromaticum_A41_bc85__testmultiplegenomes.RAST.CDS.3470 or Carnobacterium_maltaromaticum_A41_bc85__testmultiplegenomes.RAST.CDS.3458 or Carnobacterium_maltaromaticum_A41_bc85__testmultiplegenomes.RAST.CDS.996 or Carnobacterium_maltaromaticum_A41_bc85__testmultiplegenomes.RAST.CDS.179 or Carnobacterium_maltaromaticum_A41_bc85__testmultiplegenomes.RAST.CDS.4080 or Carnobacterium_maltaromaticum_A41_bc85__testmultiplegenomes.RAST.CDS.3403 or Carnobacterium_maltaromaticum_A41_bc85__testmultiplegenomes.RAST.CDS.1155) or (Carnobacterium_maltaromaticum_A41_bc85__testmultiplegenomes.RAST.CDS.3092 or Carnobacterium_maltaromaticum_A41_bc85__testmultiplegenomes.RAST.CDS.3091) | -
D glucose transport via PEP Pyr PTS | D-Glucose [extracellular_0] + Phosphoenolpyruvate [cytosol_0] => Pyruvate [cytosol_0] + D-glucose-6-phosphate [cytosol_0] | several | - | Carnobacterium_maltaromaticum_A41_bc85__testmultiplegenomes.RAST.CDS.2726 or (Carnobacterium_maltaromaticum_A41_bc85__testmultiplegenomes.RAST.CDS.457 or Carnobacterium_maltaromaticum_A41_bc85__testmultiplegenomes.RAST.CDS.458 or Carnobacterium_maltaromaticum_A41_bc85__testmultiplegenomes.RAST.CDS.456) or (Carnobacterium_maltaromaticum_A41_bc85__testmultiplegenomes.RAST.CDS.3572 or Carnobacterium_maltaromaticum_A41_bc85__testmultiplegenomes.RAST.CDS.290 or Carnobacterium_maltaromaticum_A41_bc85__testmultiplegenomes.RAST.CDS.92 or Carnobacterium_maltaromaticum_A41_bc85__testmultiplegenomes.RAST.CDS.289 or Carnobacterium_maltaromaticum_A41_bc85__testmultiplegenomes.RAST.CDS.892) or Carnobacterium_maltaromaticum_A41_bc85__testmultiplegenomes.RAST.CDS.2727 or (Carnobacterium_maltaromaticum_A41_bc85__testmultiplegenomes.RAST.CDS.456 or Carnobacterium_maltaromaticum_A41_bc85__testmultiplegenomes.RAST.CDS.458 or Carnobacterium_maltaromaticum_A41_bc85__testmultiplegenomes.RAST.CDS.457) | -
salicin transport via PEP:Pyr PTS | Phosphoenolpyruvate [cytosol_0] + Salicin [extracellular_0] <=> Pyruvate [cytosol_0] + Salicin-6P [cytosol_0] | several | - | Carnobacterium_maltaromaticum_A41_bc85__testmultiplegenomes.RAST.CDS.2726 | -
D-glucosamine transport via PEP:Pyr PTS | Phosphoenolpyruvate [cytosol_0] + GLUM [extracellular_0] <=> Pyruvate [cytosol_0] + D-Glucosamine phosphate [cytosol_0] | several | - | Carnobacterium_maltaromaticum_A41_bc85__testmultiplegenomes.RAST.CDS.2726 | -
D-fructose transport via PEP:Pyr PTS | Phosphoenolpyruvate [cytosol_0] + D-Fructose [extracellular_0] <=> Pyruvate [cytosol_0] + D-fructose-1-phosphate [cytosol_0] | several | - | Carnobacterium_maltaromaticum_A41_bc85__testmultiplegenomes.RAST.CDS.2338 or Carnobacterium_maltaromaticum_A41_bc85__testmultiplegenomes.RAST.CDS.2726 or Carnobacterium_maltaromaticum_A41_bc85__testmultiplegenomes.RAST.CDS.2338 or Carnobacterium_maltaromaticum_A41_bc85__testmultiplegenomes.RAST.CDS.2338 | -
mannitol transport via PEP:Pyr PTS | Phosphoenolpyruvate [cytosol_0] + D-Mannitol [extracellular_0] <=> Pyruvate [cytosol_0] + D-mannitol-1-phosphate [cytosol_0] | several | - | Carnobacterium_maltaromaticum_A41_bc85__testmultiplegenomes.RAST.CDS.2726 or (Carnobacterium_maltaromaticum_A41_bc85__testmultiplegenomes.RAST.CDS.2131 or Carnobacterium_maltaromaticum_A41_bc85__testmultiplegenomes.RAST.CDS.2132 or Carnobacterium_maltaromaticum_A41_bc85__testmultiplegenomes.RAST.CDS.315 or Carnobacterium_maltaromaticum_A41_bc85__testmultiplegenomes.RAST.CDS.314 or Carnobacterium_maltaromaticum_A41_bc85__testmultiplegenomes.RAST.CDS.2133) or (Carnobacterium_maltaromaticum_A41_bc85__testmultiplegenomes.RAST.CDS.2131 or Carnobacterium_maltaromaticum_A41_bc85__testmultiplegenomes.RAST.CDS.314 or Carnobacterium_maltaromaticum_A41_bc85__testmultiplegenomes.RAST.CDS.2133 or Carnobacterium_maltaromaticum_A41_bc85__testmultiplegenomes.RAST.CDS.2132 or Carnobacterium_maltaromaticum_A41_bc85__testmultiplegenomes.RAST.CDS.315) or Carnobacterium_maltaromaticum_A41_bc85__testmultiplegenomes.RAST.CDS.2129 | -
maltose transport via PEP:Pyr PTS | Phosphoenolpyruvate [cytosol_0] + Maltose [extracellular_0] <=> Pyruvate [cytosol_0] + maltose-6-phosphate [cytosol_0] | several | - | Carnobacterium_maltaromaticum_A41_bc85__testmultiplegenomes.RAST.CDS.2726 or (Carnobacterium_maltaromaticum_A41_bc85__testmultiplegenomes.RAST.CDS.458 or Carnobacterium_maltaromaticum_A41_bc85__testmultiplegenomes.RAST.CDS.457 or Carnobacterium_maltaromaticum_A41_bc85__testmultiplegenomes.RAST.CDS.456) or (Carnobacterium_maltaromaticum_A41_bc85__testmultiplegenomes.RAST.CDS.886 or Carnobacterium_maltaromaticum_A41_bc85__testmultiplegenomes.RAST.CDS.888 or Carnobacterium_maltaromaticum_A41_bc85__testmultiplegenomes.RAST.CDS.887) or (Carnobacterium_maltaromaticum_A41_bc85__testmultiplegenomes.RAST.CDS.886 or Carnobacterium_maltaromaticum_A41_bc85__testmultiplegenomes.RAST.CDS.888 or Carnobacterium_maltaromaticum_A41_bc85__testmultiplegenomes.RAST.CDS.887) or (Carnobacterium_maltaromaticum_A41_bc85__testmultiplegenomes.RAST.CDS.456 or Carnobacterium_maltaromaticum_A41_bc85__testmultiplegenomes.RAST.CDS.457 or Carnobacterium_maltaromaticum_A41_bc85__testmultiplegenomes.RAST.CDS.458) | -
sucrose transport via PEP:Pyr PTS | Phosphoenolpyruvate [cytosol_0] + Sucrose [extracellular_0] <=> Pyruvate [cytosol_0] + 6-Phosphosucrose [cytosol_0] | several | - | Carnobacterium_maltaromaticum_A41_bc85__testmultiplegenomes.RAST.CDS.613 or Carnobacterium_maltaromaticum_A41_bc85__testmultiplegenomes.RAST.CDS.613 or Carnobacterium_maltaromaticum_A41_bc85__testmultiplegenomes.RAST.CDS.2726 | -
Galactitol transport via PEP:Pyr PTS | Phosphoenolpyruvate [cytosol_0] + Dulcose [extracellular_0] <=> Pyruvate [cytosol_0] + Galactitol 1-phosphate [cytosol_0] | several | - | (Carnobacterium_maltaromaticum_A41_bc85__testmultiplegenomes.RAST.CDS.144 and Carnobacterium_maltaromaticum_A41_bc85__testmultiplegenomes.RAST.CDS.2726) or Carnobacterium_maltaromaticum_A41_bc85__testmultiplegenomes.RAST.CDS.145 or Carnobacterium_maltaromaticum_A41_bc85__testmultiplegenomes.RAST.CDS.146 | -
N-Acetyl-D-glucosamine transport via PEP:Pyr PTS | Phosphoenolpyruvate [cytosol_0] + N-Acetyl-D-glucosamine [extracellular_0] <=> Pyruvate [cytosol_0] + N-Acetyl-D-glucosamine 6-phosphate [cytosol_0] | several | - | Carnobacterium_maltaromaticum_A41_bc85__testmultiplegenomes.RAST.CDS.2726 | -
arbutin transport via PEP:Pyr PTS | Phosphoenolpyruvate [cytosol_0] + Ursin [extracellular_0] <=> Pyruvate [cytosol_0] + Arbutin-6P [cytosol_0] | several | - | Carnobacterium_maltaromaticum_A41_bc85__testmultiplegenomes.RAST.CDS.2726 | -
Fructose transport via PEP:Pyr PTS (f6p generating) (periplasm) | Phosphoenolpyruvate [cytosol_0] + D-Fructose [extracellular_0] <=> Pyruvate [cytosol_0] + D-fructose-6-phosphate [cytosol_0] | several | - | Carnobacterium_maltaromaticum_A41_bc85__testmultiplegenomes.RAST.CDS.4375 | -
D-sorbitol transport via PEP:Pyr PTS (periplasm) | Phosphoenolpyruvate [cytosol_0] + Sorbitol [extracellular_0] <=> Pyruvate [cytosol_0] + Sorbitol 6-phosphate [cytosol_0] | several | - | Carnobacterium_maltaromaticum_A41_bc85__testmultiplegenomes.RAST.CDS.2726 or Carnobacterium_maltaromaticum_A41_bc85__testmultiplegenomes.RAST.CDS.931 | -
D-mannose transport via PEP:Pyr PTS | Phosphoenolpyruvate [cytosol_0] + D-Mannose [extracellular_0] <=> Pyruvate [cytosol_0] + D-mannose-6-phosphate [cytosol_0] | several | - | (Carnobacterium_maltaromaticum_A41_bc85__testmultiplegenomes.RAST.CDS.1192 or Carnobacterium_maltaromaticum_A41_bc85__testmultiplegenomes.RAST.CDS.138 or Carnobacterium_maltaromaticum_A41_bc85__testmultiplegenomes.RAST.CDS.4289 or Carnobacterium_maltaromaticum_A41_bc85__testmultiplegenomes.RAST.CDS.137) or Carnobacterium_maltaromaticum_A41_bc85__testmultiplegenomes.RAST.CDS.2726 or Carnobacterium_maltaromaticum_A41_bc85__testmultiplegenomes.RAST.CDS.4292 or (Carnobacterium_maltaromaticum_A41_bc85__testmultiplegenomes.RAST.CDS.1187 or Carnobacterium_maltaromaticum_A41_bc85__testmultiplegenomes.RAST.CDS.134 or Carnobacterium_maltaromaticum_A41_bc85__testmultiplegenomes.RAST.CDS.135) or (Carnobacterium_maltaromaticum_A41_bc85__testmultiplegenomes.RAST.CDS.135 or Carnobacterium_maltaromaticum_A41_bc85__testmultiplegenomes.RAST.CDS.134 or Carnobacterium_maltaromaticum_A41_bc85__testmultiplegenomes.RAST.CDS.1189 or Carnobacterium_maltaromaticum_A41_bc85__testmultiplegenomes.RAST.CDS.4291) or (Carnobacterium_maltaromaticum_A41_bc85__testmultiplegenomes.RAST.CDS.4290 or Carnobacterium_maltaromaticum_A41_bc85__testmultiplegenomes.RAST.CDS.1191 or Carnobacterium_maltaromaticum_A41_bc85__testmultiplegenomes.RAST.CDS.136 or Carnobacterium_maltaromaticum_A41_bc85__testmultiplegenomes.RAST.CDS.1190) or Carnobacterium_maltaromaticum_A41_bc85__testmultiplegenomes.RAST.CDS.4375 | -
trehalose transport via PEP:Pyr PTS | Phosphoenolpyruvate [cytosol_0] + TRHL [extracellular_0] <=> Pyruvate [cytosol_0] + Trehalose 6-phosphate [cytosol_0] | several | - | (Carnobacterium_maltaromaticum_A41_bc85__testmultiplegenomes.RAST.CDS.4248 or Carnobacterium_maltaromaticum_A41_bc85__testmultiplegenomes.RAST.CDS.4250 or Carnobacterium_maltaromaticum_A41_bc85__testmultiplegenomes.RAST.CDS.4249) or (Carnobacterium_maltaromaticum_A41_bc85__testmultiplegenomes.RAST.CDS.4248 or Carnobacterium_maltaromaticum_A41_bc85__testmultiplegenomes.RAST.CDS.4250 or Carnobacterium_maltaromaticum_A41_bc85__testmultiplegenomes.RAST.CDS.4249) or Carnobacterium_maltaromaticum_A41_bc85__testmultiplegenomes.RAST.CDS.2726 | -
cellobiose transport via PEP:Pyr PTS | Phosphoenolpyruvate [cytosol_0] + CELB [extracellular_0] <=> Pyruvate [cytosol_0] + cellobiose 6-phoshate [cytosol_0] | several | - | (Carnobacterium_maltaromaticum_A41_bc85__testmultiplegenomes.RAST.CDS.3744 or Carnobacterium_maltaromaticum_A41_bc85__testmultiplegenomes.RAST.CDS.3277 or Carnobacterium_maltaromaticum_A41_bc85__testmultiplegenomes.RAST.CDS.3580 or Carnobacterium_maltaromaticum_A41_bc85__testmultiplegenomes.RAST.CDS.3818 or Carnobacterium_maltaromaticum_A41_bc85__testmultiplegenomes.RAST.CDS.3819 or Carnobacterium_maltaromaticum_A41_bc85__testmultiplegenomes.RAST.CDS.2924 or Carnobacterium_maltaromaticum_A41_bc85__testmultiplegenomes.RAST.CDS.2922 or Carnobacterium_maltaromaticum_A41_bc85__testmultiplegenomes.RAST.CDS.230 or Carnobacterium_maltaromaticum_A41_bc85__testmultiplegenomes.RAST.CDS.2923) or Carnobacterium_maltaromaticum_A41_bc85__testmultiplegenomes.RAST.CDS.3581 or (Carnobacterium_maltaromaticum_A41_bc85__testmultiplegenomes.RAST.CDS.2925 or Carnobacterium_maltaromaticum_A41_bc85__testmultiplegenomes.RAST.CDS.228 or Carnobacterium_maltaromaticum_A41_bc85__testmultiplegenomes.RAST.CDS.1208 or Carnobacterium_maltaromaticum_A41_bc85__testmultiplegenomes.RAST.CDS.3919 or Carnobacterium_maltaromaticum_A41_bc85__testmultiplegenomes.RAST.CDS.3276 or Carnobacterium_maltaromaticum_A41_bc85__testmultiplegenomes.RAST.CDS.3743 or Carnobacterium_maltaromaticum_A41_bc85__testmultiplegenomes.RAST.CDS.3464 or Carnobacterium_maltaromaticum_A41_bc85__testmultiplegenomes.RAST.CDS.164 or Carnobacterium_maltaromaticum_A41_bc85__testmultiplegenomes.RAST.CDS.1209 or Carnobacterium_maltaromaticum_A41_bc85__testmultiplegenomes.RAST.CDS.882 or Carnobacterium_maltaromaticum_A41_bc85__testmultiplegenomes.RAST.CDS.3579 or Carnobacterium_maltaromaticum_A41_bc85__testmultiplegenomes.RAST.CDS.3440 or Carnobacterium_maltaromaticum_A41_bc85__testmultiplegenomes.RAST.CDS.3578 or Carnobacterium_maltaromaticum_A41_bc85__testmultiplegenomes.RAST.CDS.3425 or Carnobacterium_maltaromaticum_A41_bc85__testmultiplegenomes.RAST.CDS.881 or Carnobacterium_maltaromaticum_A41_bc85__testmultiplegenomes.RAST.CDS.3918 or Carnobacterium_maltaromaticum_A41_bc85__testmultiplegenomes.RAST.CDS.3817 or Carnobacterium_maltaromaticum_A41_bc85__testmultiplegenomes.RAST.CDS.1569 or Carnobacterium_maltaromaticum_A41_bc85__testmultiplegenomes.RAST.CDS.786 or Carnobacterium_maltaromaticum_A41_bc85__testmultiplegenomes.RAST.CDS.3733 or Carnobacterium_maltaromaticum_A41_bc85__testmultiplegenomes.RAST.CDS.2926) or (Carnobacterium_maltaromaticum_A41_bc85__testmultiplegenomes.RAST.CDS.3193 or Carnobacterium_maltaromaticum_A41_bc85__testmultiplegenomes.RAST.CDS.2921 or Carnobacterium_maltaromaticum_A41_bc85__testmultiplegenomes.RAST.CDS.792) | -
N-acetylmuramate transport via PEP:Pyr PTS (periplasm) | Phosphoenolpyruvate [cytosol_0] + N-Acetylmuramate [extracellular_0] <=> Pyruvate [cytosol_0] + MurNAc 6-phosphate [cytosol_0] | several | - | Carnobacterium_maltaromaticum_A41_bc85__testmultiplegenomes.RAST.CDS.849 or Carnobacterium_maltaromaticum_A41_bc85__testmultiplegenomes.RAST.CDS.849 | -
sulfate transport in via proton symport | Sulfate [extracellular_0] + H+ [extracellular_0] <=> Sulfate [cytosol_0] + H+ [cytosol_0] | several | 2.A.53.-.- | Carnobacterium_maltaromaticum_A41_bc85__testmultiplegenomes.RAST.CDS.1937 | -
O2 transport via diffusion | O2 [extracellular_0] => O2 [cytosol_0] | several | - | unknown gene | -
CO2 transporter via diffusion | CO2 [extracellular_0] <=> CO2 [cytosol_0] | several | - | unknown gene | -
Methane Transport | Methane [extracellular_0] <=> Methane [cytosol_0] | several | - | unknown gene | -
Proton sodium antiport | 2 H+ [cytosol_0] + Na+ [extracellular_0] <=> 2 H+ [extracellular_0] + Na+ [cytosol_0] | several | - | (Carnobacterium_maltaromaticum_A41_bc85__testmultiplegenomes.RAST.CDS.483 or Carnobacterium_maltaromaticum_A41_bc85__testmultiplegenomes.RAST.CDS.2476 or Carnobacterium_maltaromaticum_A41_bc85__testmultiplegenomes.RAST.CDS.2765 or Carnobacterium_maltaromaticum_A41_bc85__testmultiplegenomes.RAST.CDS.3692 or Carnobacterium_maltaromaticum_A41_bc85__testmultiplegenomes.RAST.CDS.482) or (Carnobacterium_maltaromaticum_A41_bc85__testmultiplegenomes.RAST.CDS.3692 or Carnobacterium_maltaromaticum_A41_bc85__testmultiplegenomes.RAST.CDS.482 or Carnobacterium_maltaromaticum_A41_bc85__testmultiplegenomes.RAST.CDS.2476 or Carnobacterium_maltaromaticum_A41_bc85__testmultiplegenomes.RAST.CDS.483 or Carnobacterium_maltaromaticum_A41_bc85__testmultiplegenomes.RAST.CDS.2765) or (Carnobacterium_maltaromaticum_A41_bc85__testmultiplegenomes.RAST.CDS.763 or Carnobacterium_maltaromaticum_A41_bc85__testmultiplegenomes.RAST.CDS.762 or Carnobacterium_maltaromaticum_A41_bc85__testmultiplegenomes.RAST.CDS.764) or Carnobacterium_maltaromaticum_A41_bc85__testmultiplegenomes.RAST.CDS.4189 or Carnobacterium_maltaromaticum_A41_bc85__testmultiplegenomes.RAST.CDS.4190 or (Carnobacterium_maltaromaticum_A41_bc85__testmultiplegenomes.RAST.CDS.4188 or Carnobacterium_maltaromaticum_A41_bc85__testmultiplegenomes.RAST.CDS.4187) or (Carnobacterium_maltaromaticum_A41_bc85__testmultiplegenomes.RAST.CDS.775 or Carnobacterium_maltaromaticum_A41_bc85__testmultiplegenomes.RAST.CDS.774) or (Carnobacterium_maltaromaticum_A41_bc85__testmultiplegenomes.RAST.CDS.1409 or Carnobacterium_maltaromaticum_A41_bc85__testmultiplegenomes.RAST.CDS.253) or (Carnobacterium_maltaromaticum_A41_bc85__testmultiplegenomes.RAST.CDS.3203 or Carnobacterium_maltaromaticum_A41_bc85__testmultiplegenomes.RAST.CDS.3202) or Carnobacterium_maltaromaticum_A41_bc85__testmultiplegenomes.RAST.CDS.1718 or Carnobacterium_maltaromaticum_A41_bc85__testmultiplegenomes.RAST.CDS.1720 or Carnobacterium_maltaromaticum_A41_bc85__testmultiplegenomes.RAST.CDS.3715 | -
hydrogen transport via diffusion (extracellular to periplasm) | H2 [cytosol_0] <=> H2 [extracellular_0] | several | - | unknown gene | -
H2Ot5 | H2O [extracellular_0] <=> H2O [cytosol_0] | several | - | Carnobacterium_maltaromaticum_A41_bc85__testmultiplegenomes.RAST.CDS.471 | -
ethanol transport via diffusion (extracellular to periplasm) | Ethanol [cytosol_0] => Ethanol [extracellular_0] | several | - | unknown gene | -
Urea transport via facilitate diffusion | Urea [extracellular_0] <=> Urea [cytosol_0] | several | - | Carnobacterium_maltaromaticum_A41_bc85__testmultiplegenomes.RAST.CDS.1131 | -
L-methionine R-oxide transport via ABC system | H2O [cytosol_0] + ATP [cytosol_0] + L-methionine R-oxide [extracellular_0] => ADP [cytosol_0] + Phosphate [cytosol_0] + H+ [cytosol_0] + L-methionine R-oxide [cytosol_0] | several | - | (Carnobacterium_maltaromaticum_A41_bc85__testmultiplegenomes.RAST.CDS.214 or Carnobacterium_maltaromaticum_A41_bc85__testmultiplegenomes.RAST.CDS.3296 or Carnobacterium_maltaromaticum_A41_bc85__testmultiplegenomes.RAST.CDS.1154 or Carnobacterium_maltaromaticum_A41_bc85__testmultiplegenomes.RAST.CDS.1153) and (Carnobacterium_maltaromaticum_A41_bc85__testmultiplegenomes.RAST.CDS.1151 or Carnobacterium_maltaromaticum_A41_bc85__testmultiplegenomes.RAST.CDS.3295 or Carnobacterium_maltaromaticum_A41_bc85__testmultiplegenomes.RAST.CDS.1152) | -
Lead (Pb+2) ABC transporter | H2O [cytosol_0] + ATP [cytosol_0] + Pb [cytosol_0] => ADP [cytosol_0] + Phosphate [cytosol_0] + H+ [cytosol_0] + Pb [extracellular_0] | several | - | Carnobacterium_maltaromaticum_A41_bc85__testmultiplegenomes.RAST.CDS.826 or Carnobacterium_maltaromaticum_A41_bc85__testmultiplegenomes.RAST.CDS.1694 or Carnobacterium_maltaromaticum_A41_bc85__testmultiplegenomes.RAST.CDS.2820 or Carnobacterium_maltaromaticum_A41_bc85__testmultiplegenomes.RAST.CDS.3685 or Carnobacterium_maltaromaticum_A41_bc85__testmultiplegenomes.RAST.CDS.825 or Carnobacterium_maltaromaticum_A41_bc85__testmultiplegenomes.RAST.CDS.4143 or Carnobacterium_maltaromaticum_A41_bc85__testmultiplegenomes.RAST.CDS.2821 or Carnobacterium_maltaromaticum_A41_bc85__testmultiplegenomes.RAST.CDS.1693 or Carnobacterium_maltaromaticum_A41_bc85__testmultiplegenomes.RAST.CDS.1695 or Carnobacterium_maltaromaticum_A41_bc85__testmultiplegenomes.RAST.CDS.844 or Carnobacterium_maltaromaticum_A41_bc85__testmultiplegenomes.RAST.CDS.4142 | -
Cadmium translocating P type ATPase | H2O [cytosol_0] + ATP [cytosol_0] + Cd2+ [cytosol_0] => ADP [cytosol_0] + Phosphate [cytosol_0] + H+ [cytosol_0] + Cd2+ [extracellular_0] | several | 3.6.3.3, 3.6.3.46, 3.A.3.-.- | Carnobacterium_maltaromaticum_A41_bc85__testmultiplegenomes.RAST.CDS.2821 or Carnobacterium_maltaromaticum_A41_bc85__testmultiplegenomes.RAST.CDS.3685 or Carnobacterium_maltaromaticum_A41_bc85__testmultiplegenomes.RAST.CDS.4143 or Carnobacterium_maltaromaticum_A41_bc85__testmultiplegenomes.RAST.CDS.825 or Carnobacterium_maltaromaticum_A41_bc85__testmultiplegenomes.RAST.CDS.2820 or Carnobacterium_maltaromaticum_A41_bc85__testmultiplegenomes.RAST.CDS.1694 or Carnobacterium_maltaromaticum_A41_bc85__testmultiplegenomes.RAST.CDS.826 or Carnobacterium_maltaromaticum_A41_bc85__testmultiplegenomes.RAST.CDS.4142 or Carnobacterium_maltaromaticum_A41_bc85__testmultiplegenomes.RAST.CDS.844 or Carnobacterium_maltaromaticum_A41_bc85__testmultiplegenomes.RAST.CDS.1695 or Carnobacterium_maltaromaticum_A41_bc85__testmultiplegenomes.RAST.CDS.1693 | -
ATP phosphohydrolase glycerol 3 phosphate importing | H2O [cytosol_0] + ATP [cytosol_0] + Glycerol-3-phosphate [extracellular_0] => ADP [cytosol_0] + Phosphate [cytosol_0] + H+ [cytosol_0] + Glycerol-3-phosphate [cytosol_0] | several | 3.6.3.20, 7.6.2.j | (Carnobacterium_maltaromaticum_A41_bc85__testmultiplegenomes.RAST.CDS.3592 or Carnobacterium_maltaromaticum_A41_bc85__testmultiplegenomes.RAST.CDS.3593) or Carnobacterium_maltaromaticum_A41_bc85__testmultiplegenomes.RAST.CDS.3589 or Carnobacterium_maltaromaticum_A41_bc85__testmultiplegenomes.RAST.CDS.3590 or Carnobacterium_maltaromaticum_A41_bc85__testmultiplegenomes.RAST.CDS.3591 | -
nonpolar amino acid transporting ATPase | H2O [cytosol_0] + ATP [cytosol_0] + L-Leucine [extracellular_0] => ADP [cytosol_0] + Phosphate [cytosol_0] + H+ [cytosol_0] + L-Leucine [cytosol_0] | several | 3.6.3.22 | Carnobacterium_maltaromaticum_A41_bc85__testmultiplegenomes.RAST.CDS.1011 or Carnobacterium_maltaromaticum_A41_bc85__testmultiplegenomes.RAST.CDS.1012 or Carnobacterium_maltaromaticum_A41_bc85__testmultiplegenomes.RAST.CDS.1008 or (Carnobacterium_maltaromaticum_A41_bc85__testmultiplegenomes.RAST.CDS.1009 or Carnobacterium_maltaromaticum_A41_bc85__testmultiplegenomes.RAST.CDS.1010) or Carnobacterium_maltaromaticum_A41_bc85__testmultiplegenomes.RAST.CDS.1013 | -
Branched chain amino acid:H+ symporter (Leucine) | L-Leucine [extracellular_0] + H+ [extracellular_0] <=> L-Leucine [cytosol_0] + H+ [cytosol_0] | several | - | unknown gene | -
D gluconate transport via proton symport reversible | H+ [extracellular_0] + GLCN [extracellular_0] <=> H+ [cytosol_0] + GLCN [cytosol_0] | several | - | Carnobacterium_maltaromaticum_A41_bc85__testmultiplegenomes.RAST.CDS.703 or Carnobacterium_maltaromaticum_A41_bc85__testmultiplegenomes.RAST.CDS.705 or Carnobacterium_maltaromaticum_A41_bc85__testmultiplegenomes.RAST.CDS.704 | -
arginine/ornithine antiporter (periplasm) | L-Arginine [extracellular_0] + Ornithine [cytosol_0] <=> L-Arginine [cytosol_0] + Ornithine [extracellular_0] | several | - | Carnobacterium_maltaromaticum_A41_bc85__testmultiplegenomes.RAST.CDS.1144 or Carnobacterium_maltaromaticum_A41_bc85__testmultiplegenomes.RAST.CDS.334 or Carnobacterium_maltaromaticum_A41_bc85__testmultiplegenomes.RAST.CDS.335 | -
ARGt2 | L-Arginine [extracellular_0] + H+ [extracellular_0] <=> H+ [cytosol_0] + L-Arginine [cytosol_0] | several | - | unknown gene | -
potassium irreversible transport via proton symporter | H+ [extracellular_0] + K+ [extracellular_0] <=> H+ [cytosol_0] + K+ [cytosol_0] | several | 2.A.37.-.- | Carnobacterium_maltaromaticum_A41_bc85__testmultiplegenomes.RAST.CDS.3447 | -
nonpolar amino acid transporting ATPase | H2O [cytosol_0] + ATP [cytosol_0] + L-Methionine [extracellular_0] => ADP [cytosol_0] + Phosphate [cytosol_0] + L-Methionine [cytosol_0] + H+ [cytosol_0] | several | 3.6.3.22 | ((Carnobacterium_maltaromaticum_A41_bc85__testmultiplegenomes.RAST.CDS.1153 or Carnobacterium_maltaromaticum_A41_bc85__testmultiplegenomes.RAST.CDS.214 or Carnobacterium_maltaromaticum_A41_bc85__testmultiplegenomes.RAST.CDS.3296 or Carnobacterium_maltaromaticum_A41_bc85__testmultiplegenomes.RAST.CDS.1154) and (Carnobacterium_maltaromaticum_A41_bc85__testmultiplegenomes.RAST.CDS.1152 or Carnobacterium_maltaromaticum_A41_bc85__testmultiplegenomes.RAST.CDS.3295 or Carnobacterium_maltaromaticum_A41_bc85__testmultiplegenomes.RAST.CDS.1151)) or (Carnobacterium_maltaromaticum_A41_bc85__testmultiplegenomes.RAST.CDS.1150 or Carnobacterium_maltaromaticum_A41_bc85__testmultiplegenomes.RAST.CDS.3294 or Carnobacterium_maltaromaticum_A41_bc85__testmultiplegenomes.RAST.CDS.1122) | -
L-methionine reversible transport via proton symport | H+ [extracellular_0] + L-Methionine [extracellular_0] <=> L-Methionine [cytosol_0] + H+ [cytosol_0] | several | - | unknown gene | -
Transport of citrate extracellular | H+ [extracellular_0] + Citrate [extracellular_0] <=> H+ [cytosol_0] + Citrate [cytosol_0] | several | 2.A.1.6.- | Carnobacterium_maltaromaticum_A41_bc85__testmultiplegenomes.RAST.CDS.34 or Carnobacterium_maltaromaticum_A41_bc85__testmultiplegenomes.RAST.CDS.33 | -
Choline ABC transport | H2O [cytosol_0] + ATP [cytosol_0] + Choline sulfate [extracellular_0] => ADP [cytosol_0] + Phosphate [cytosol_0] + H+ [cytosol_0] + Choline sulfate [cytosol_0] | several | - | Carnobacterium_maltaromaticum_A41_bc85__testmultiplegenomes.RAST.CDS.1717 | -
zinc transport via ABC system | H2O [cytosol_0] + ATP [cytosol_0] + Zn2+ [extracellular_0] => ADP [cytosol_0] + Phosphate [cytosol_0] + Zn2+ [cytosol_0] + H+ [cytosol_0] | several | 3.A.1.15.-, 7.2.2.s | Carnobacterium_maltaromaticum_A41_bc85__testmultiplegenomes.RAST.CDS.717 or (Carnobacterium_maltaromaticum_A41_bc85__testmultiplegenomes.RAST.CDS.507 or Carnobacterium_maltaromaticum_A41_bc85__testmultiplegenomes.RAST.CDS.506) or Carnobacterium_maltaromaticum_A41_bc85__testmultiplegenomes.RAST.CDS.505 or (Carnobacterium_maltaromaticum_A41_bc85__testmultiplegenomes.RAST.CDS.503 or Carnobacterium_maltaromaticum_A41_bc85__testmultiplegenomes.RAST.CDS.504) | -
choline transport via ABC system | H2O [cytosol_0] + ATP [cytosol_0] + Choline [extracellular_0] => ADP [cytosol_0] + Phosphate [cytosol_0] + H+ [cytosol_0] + Choline [cytosol_0] | several | - | (Carnobacterium_maltaromaticum_A41_bc85__testmultiplegenomes.RAST.CDS.3202 or Carnobacterium_maltaromaticum_A41_bc85__testmultiplegenomes.RAST.CDS.3203) or Carnobacterium_maltaromaticum_A41_bc85__testmultiplegenomes.RAST.CDS.1717 or Carnobacterium_maltaromaticum_A41_bc85__testmultiplegenomes.RAST.CDS.1718 or Carnobacterium_maltaromaticum_A41_bc85__testmultiplegenomes.RAST.CDS.1720 | -
ferrichrome transport via ABC system | H2O [cytosol_0] + ATP [cytosol_0] + Ferrichrome [extracellular_0] => ADP [cytosol_0] + Phosphate [cytosol_0] + H+ [cytosol_0] + Ferrichrome [cytosol_0] | several | - | (Carnobacterium_maltaromaticum_A41_bc85__testmultiplegenomes.RAST.CDS.1993 or Carnobacterium_maltaromaticum_A41_bc85__testmultiplegenomes.RAST.CDS.3550 or Carnobacterium_maltaromaticum_A41_bc85__testmultiplegenomes.RAST.CDS.1994) or (Carnobacterium_maltaromaticum_A41_bc85__testmultiplegenomes.RAST.CDS.1500 and Carnobacterium_maltaromaticum_A41_bc85__testmultiplegenomes.RAST.CDS.1497) | -
D methionine transport via ABC system | H2O [cytosol_0] + ATP [cytosol_0] + D-Methionine [extracellular_0] => ADP [cytosol_0] + Phosphate [cytosol_0] + H+ [cytosol_0] + D-Methionine [cytosol_0] | several | 7.4.2.j | (Carnobacterium_maltaromaticum_A41_bc85__testmultiplegenomes.RAST.CDS.1153 or Carnobacterium_maltaromaticum_A41_bc85__testmultiplegenomes.RAST.CDS.214 or Carnobacterium_maltaromaticum_A41_bc85__testmultiplegenomes.RAST.CDS.3296 or Carnobacterium_maltaromaticum_A41_bc85__testmultiplegenomes.RAST.CDS.1154) and (Carnobacterium_maltaromaticum_A41_bc85__testmultiplegenomes.RAST.CDS.1151 or Carnobacterium_maltaromaticum_A41_bc85__testmultiplegenomes.RAST.CDS.3295 or Carnobacterium_maltaromaticum_A41_bc85__testmultiplegenomes.RAST.CDS.1152) | -